Path2Models BMID000000141270: Alanine, aspartate and glutamate metabolism
Organism: Caulobacter crescentus (strain NA1000 / CB15N)
29 reactions and 55 genes.
The model assigns no subsystems; reactions are grouped by the KEGG pathway of their KEGG reaction, so a group may be only a fragment of its pathway. Arrows are two-way because the pipeline did not curate directions.

- H2O + L-glutamine zwitterion + 5-phosphoribosyl diphosphate ⇌ diphosphate(3-) + 5-phosphonato-D-ribosylaminium(1-) + L-glutamate in the intracellular. 5-phosphoribosylamine:diphosphate phospho-alpha-D-ribosyltransferase (glutamate-amidating) (EC 2.4.2.14), encoded by CCNA_01730 or MetaCyc_CCNA_00873_MONOMER or MetaCyc_CCNA_01730_MONOMER.
- H2O + 2 ATP + L-glutamine zwitterion + bicarbonate ⇌ 2 H(+) + carbamoyl phosphate(2-) + 2 ADP + L-glutamate + phosphate in the intracellular. hydrogen-carbonate:L-glutamine amido-ligase (ADP-forming, carbamate-phosphorylating) (EC 6.3.5.5), encoded by CCNA_02925 or CCNA_02994 or MetaCyc_CCNA_02925_MONOMER or MetaCyc_CCNA_02994_MONOMER.
- H(+) + N-carbamoyl-L-aspartate(2-) + phosphate ⇌ carbamoyl phosphate(2-) + L-aspartate(1-) in the intracellular. carbamoyl-phosphate:L-aspartate carbamoyltransferase (EC 2.1.3.2), encoded by CCNA_02525 or MetaCyc_CCNA_02525_MONOMER.
- H(+) + IMP(2-) + L-aspartate(1-) + GTP ⇌ 2 H(+) + GDP(2-) + N(6)-(1,2-dicarboxylatoethyl)-AMP(4-) + phosphate in the intracellular. IMP:L-aspartate ligase (GDP-forming) (EC 6.3.4.4), encoded by CCNA_03201 or MetaCyc_CCNA_03201_MONOMER.
- AMP + fumarate(2-) ⇌ N(6)-(1,2-dicarboxylatoethyl)-AMP(4-) in the intracellular. N6-(1,2-dicarboxyethyl)AMP AMP-lyase (fumarate-forming) (EC 4.3.2.2), encoded by CCNA_02572 or MetaCyc_CCNA_02572_MONOMER.
- D-aspartate(1-) ⇌ L-aspartate(1-) in the intracellular. aspartate racemase (EC 5.1.1.13), encoded by CCNA_02113 or CCNA_03387 or MetaCyc_CCNA_02113_MONOMER or MetaCyc_CCNA_03387_MONOMER.
- H2O + dioxygen + L-aspartate(1-) ⇌ NH4(+) + hydrogen peroxide + oxaloacetate in the intracellular. L-Aspartic acid:oxygen oxidoreductase (deaminating) (EC 1.4.3.15, 1.4.3.16, 1.4.3.2), encoded by CCNA_03007.
- H2O + L-alanine zwitterion + NAD(+) ⇌ H(+) + NADH(2-) + NH4(+) + pyruvate in the intracellular. L-Alanine:NAD+ oxidoreductase (deaminating) (EC 1.4.1.1), encoded by CCNA_03689 or MetaCyc_CCNA_03689_MONOMER.
- 2 H(+) + NADH(2-) + succinate(2-) ⇌ 4-oxobutanoate + H2O + NAD(+) in the intracellular. Succinate-semialdehyde:NAD+ oxidoreductase (EC 1.2.1.16, 1.2.1.24), encoded by CCNA_03242.
- H(+) + NADH(2-) + 2-oxoglutarate + L-glutamine zwitterion ⇌ NAD(+) + 2 L-glutamate in the intracellular. L-glutamate:NAD+ oxidoreductase (transaminating) (EC 1.4.1.14), encoded by gltD or gltB or gdhZ or CCNA_01603.
- oxaloacetate + L-glutamate ⇌ 2-oxoglutarate + L-aspartate(1-) in the intracellular. L-Aspartate:2-oxoglutarate aminotransferase (EC 2.6.1.1), encoded by CCNA_01603 or MetaCyc_CCNA_00775_MONOMER or MetaCyc_CCNA_01603_MONOMER or MetaCyc_CCNA_02539_MONOMER.
- H(+) + 2-oxoglutarate + L-glutamine zwitterion + NADPH ⇌ NADP(+) + 2 L-glutamate in the intracellular. L-Glutamate:NADP+ oxidoreductase (transaminating) (EC 1.4.1.13), encoded by gltD or gltB or gdhZ or CCNA_01603 or MetaCyc_CCNA_03721_MONOMER or MetaCyc_CCNA_03722_MONOMER.
- H2O + NAD(+) + L-glutamate ⇌ H(+) + NADH(2-) + NH4(+) + 2-oxoglutarate in the intracellular. L-glutamate:NAD+ oxidoreductase (deaminating) (EC 1.4.1.2, 1.4.1.3, 1.4.1.4), encoded by gdhZ or CCNA_01603 or gltD or gltB or MetaCyc_CCNA_00086_MONOMER.
- H2O + NADP(+) + L-glutamate ⇌ H(+) + NH4(+) + 2-oxoglutarate + NADPH in the intracellular. L-Glutamate:NADP+ oxidoreductase (deaminating) (EC 1.4.1.13, 1.4.1.2, 1.4.1.3, 1.4.1.4), encoded by gdhZ or CCNA_01603 or gltD or gltB or MetaCyc_CCNA_03721_MONOMER or MetaCyc_CCNA_03722_MONOMER.
- pyruvate + L-glutamate ⇌ 2-oxoglutarate + L-alanine zwitterion in the intracellular. L-Alanine:2-oxoglutarate aminotransferase (EC 2.6.1.2), encoded by CCNA_03689 or CCNA_01603.
- 4-oxobutanoate + L-glutamate ⇌ 4-aminobutanoate + 2-oxoglutarate in the intracellular. 4-aminobutanoate:2-oxoglutarate aminotransferase (EC 2.6.1.19), encoded by MetaCyc_CCNA_03233_MONOMER.
- 4-oxobutanoate + L-alanine zwitterion ⇌ 4-aminobutanoate + pyruvate in the intracellular. 4-aminobutyrate transaminase (pyruvate dependent) (EC 2.6.1.-, 2.6.1.96), encoded by MetaCyc_CCNA_03233_MONOMER.
- pyruvate + glycine ⇌ L-alanine zwitterion + glyoxylate in the intracellular. L-Alanine:glyoxylate aminotransferase (EC 2.6.1.44), encoded by CCNA_03689.
- pyruvate + L-aspartate(1-) ⇌ L-alanine zwitterion + oxaloacetate in the intracellular. L-alanine:oxaloacetate aminotransferase (EC 2.6.1.12), encoded by CCNA_03689.
- H(+) + L-glutamine zwitterion + ADP + phosphate ⇌ NH4(+) + ATP + L-glutamate in the intracellular. L-Glutamate:ammonia ligase (ADP-forming) (EC 6.3.1.2), encoded by glnA or glnA2 or glnA3 or CCNA_00278 or MetaCyc_CCNA_02047_MONOMER or MetaCyc_CCNA_03230_MONOMER or MetaCyc_CCNA_03240_MONOMER.
- H2O + L-glutamine zwitterion ⇌ NH4(+) + L-glutamate in the intracellular. L-Glutamine amidohydrolase (EC 1.4.1.13, 1.4.7.1, 3.5.1.2, 3.5.1.38, 4.3.3.6, 6.3.5.4, 6.3.5.5), encoded by CCNA_00278 or glnA or glnA2 or glnA3 or MetaCyc_CCNA_00278_MONOMER.
- 2 H2O + (S)-1-pyrroline-5-carboxylate + NAD(+) ⇌ H(+) + NADH(2-) + L-glutamate in the intracellular. (S)-1-pyrroline-5-carboxylate:NAD+ oxidoreductase (EC 1.5.1.-, 1.5.1.12), encoded by putA or MetaCyc_CCNA_00846_MONOMER.
- 2 H2O + (S)-1-pyrroline-5-carboxylate + NADP(+) ⇌ H(+) + NADPH + L-glutamate in the intracellular. (S)-1-pyrroline-5-carboxylate:NADP+ oxidoreductase (EC 1.5.1.12), encoded by putA.
- L-glutamine zwitterion + beta-D-fructofuranose 6-phosphate(2-) ⇌ 2-ammonio-2-deoxy-D-glucopyranose 6-phosphate(1-) + L-glutamate in the intracellular. L-glutamine:D-fructose-6-phosphate isomerase (deaminating) (EC 2.6.1.16), encoded by glmS or CCNA_00453 or CCNA_00569 or CCNA_03594 or MetaCyc_CCNA_00117_MONOMER.
- H2O + ATP + L-glutamine zwitterion + L-aspartate(1-) ⇌ H(+) + diphosphate(3-) + AMP + L-asparagine zwitterion + L-glutamate in the intracellular. L-aspartate:L-glutamine amido-ligase (AMP-forming) (EC 6.3.5.4), encoded by gltD or gltB or MetaCyc_CCNA_02794_MONOMER.
- NH4(+) + L-aspartate(1-) ⇌ L-asparagine zwitterion + H2O in the intracellular. L-Asparagine amidohydrolase (EC 3.5.1.1, 3.5.1.38, 3.5.5.4), encoded by MetaCyc_CCNA_00096_MONOMER or MetaCyc_CCNA_00612_MONOMER.
- H(+) + diphosphate(3-) + AMP + (N(omega)-L-arginino)succinate(1-) ⇌ L-citrulline zwitterion + ATP + L-aspartate(1-) in the intracellular. L-Citrulline:L-aspartate ligase (AMP-forming) (EC 6.3.4.5), encoded by CCNA_00128 or MetaCyc_CCNA_00128_MONOMER.
- 2 H(+) + succinate(2-) + NADPH ⇌ 4-oxobutanoate + H2O + NADP(+) in the intracellular. Succinate-semialdehyde:NADP+ oxidoreductase (EC 1.2.1.16, 1.2.1.79), encoded by CCNA_03242 or MetaCyc_CCNA_03242_MONOMER.
- L-argininium(1+) + fumarate(2-) ⇌ (N(omega)-L-arginino)succinate(1-) in the intracellular. 2-(Nomega-L-arginino)succinate arginine-lyase (fumarate-forming) (EC 4.3.2.1), encoded by CCNA_02294 or MetaCyc_CCNA_02294_MONOMER.